One subsystem of bsubtilis (hollowjellyfish0405/GEM-Analysis-gapseq-AlphaGEM-Zebrafish), a genome-scale metabolic model of an organism or community that the file does not name: 17 reactions and 2 genes.

- H2O + Lecithin <=> Choline + 1,2-diacyl-sn-glycerol 3-phosphate in the cytosol. Phosphatidylcholine phosphatidohydrolase (EC 3.1.4.4), encoded by sp_P42251_P42251.
- ATP + 1,2-Diacyl-sn-glycerol <=> ADP + 1,2-diacyl-sn-glycerol 3-phosphate in the cytosol. ATP:1,2-diacylglycerol 3-phosphotransferase (EC 2.7.1.107), encoded by sp_O31502_O31502.
- H2O + H+ + Phosphatidylethanolamine => Aminoethanol + 1,2-diacyl-sn-glycerol 3-phosphate in the cytosol. Phosphatidylethanolamine phosphatidohydrolase (EC 3.1.4.4), encoded by sp_P42251_P42251.
- H2O + H+ + Plasmenylethanolamine => Aminoethanol + 2-Acyl-1-(1-alkenyl)-sn-glycero-3-phosphate in the cytosol. rxn07262 (EC 3.1.4.4), encoded by sp_P42251_P42251.
- ATP + 1,2-Diacyl-sn-glycerol didodecanoyl => ADP + 1,2-didodecanoyl-sn-glycerol 3-phosphate in the cytosol. diacylglycerol kinase (n-C12:0) (EC 2.7.1.107), encoded by sp_O31502_O31502.
- ATP + 1,2-Diacyl-sn-glycerol ditetradecanoyl => ADP + 1,2-ditetradecanoyl-sn-glycerol 3-phosphate in the cytosol. diacylglycerol kinase (n-C14:0) (EC 2.7.1.107), encoded by sp_O31502_O31502.
- ATP + 1,2-Diacyl-sn-glycerol ditetradec-7-enoyl => ADP + 1,2-ditetradec-7-enoyl-sn-glycerol 3-phosphate in the cytosol. diacylglycerol kinase (n-C14:1) (EC 2.7.1.107), encoded by sp_O31502_O31502.
- ATP + 1,2-Diacyl-sn-glycerol dihexadecanoyl => ADP + 1,2-dihexadecanoyl-sn-glycerol 3-phosphate in the cytosol. diacylglycerol kinase (n-C16:0) (EC 2.7.1.107), encoded by sp_O31502_O31502.
- ATP + 1,2-Diacyl-sn-glycerol dihexadec-9-enoyl => ADP + 1,2-dihexadec-9-enoyl-sn-glycerol 3-phosphate in the cytosol. diacylglycerol kinase (n-C16:1) (EC 2.7.1.107), encoded by sp_O31502_O31502.
- ATP + 1,2-Diacyl-sn-glycerol dioctadecanoyl => ADP + 1,2-dioctadecanoyl-sn-glycerol 3-phosphate in the cytosol. diacylglycerol kinase (n-C18:0) (EC 2.7.1.107), encoded by sp_O31502_O31502.
- ATP + 1,2-Diacyl-sn-glycerol dioctadec-11-enoyl => ADP + 1,2-dioctadec-11-enoyl-sn-glycerol 3-phosphate in the cytosol. diacylglycerol kinase (n-C18:1) (EC 2.7.1.107), encoded by sp_O31502_O31502.
- ATP + 1,2-Diisoheptadecanoyl-sn-glycerol => ADP + 1,2-diisoheptadecanoyl-sn-glycerol 3-phosphate in the cytosol. isoheptadecanoyl-Diacylglycerol kinase (EC 2.7.1.107), encoded by sp_O31502_O31502.
- ATP + 1,2-Dianteisoheptadecanoyl-sn-glycerol => ADP + 1,2-dianteisoheptadecanoyl-sn-glycerol 3-phosphate in the cytosol. anteisoheptadecanoyl-Diacylglycerol kinase (EC 2.7.1.107), encoded by sp_O31502_O31502.
- ATP + 1,2-Diisotetradecanoyl-sn-glycerol => ADP + 1,2-diisotetradecanoyl-sn-glycerol 3-phosphate in the cytosol. isotetradecanoyl-Diacylglycerol kinase (EC 2.7.1.107), encoded by sp_O31502_O31502.
- ATP + 1,2-Diisopentadecanoyl-sn-glycerol => ADP + 1,2-diisopentadecanoyl-sn-glycerol 3-phosphate in the cytosol. isopentadecanoyl-Diacylglycerol kinase (EC 2.7.1.107), encoded by sp_O31502_O31502.
- ATP + 1,2-Dianteisopentadecanoyl-sn-glycerol => ADP + 1,2-dianteisopentadecanoyl-sn-glycerol 3-phosphate in the cytosol. anteisopentadecanoyl-Diacylglycerol kinase (EC 2.7.1.107), encoded by sp_O31502_O31502.
- ATP + 1,2-Diisohexadecanoyl-sn-glycerol => ADP + 1,2-diisohexadecanoyl-sn-glycerol 3-phosphate in the cytosol. isohexadecanoyl-Diacylglycerol kinase (EC 2.7.1.107), encoded by sp_O31502_O31502.

Genes: sp_P42251_P42251, sp_O31502_O31502

Subsystem: phosphatidate metabolism, as a signaling molecule